Cysteine Metabolism in an organism or community that the file does not name
Subsystem of lane122s000600_bin.6.p (franciscozorrilla/soil_auxo), a genome-scale metabolic model of an organism or community that the file does not name. It holds 8 reactions and 6 genes.
The model file names no subsystems; reactions are grouped by the subsystem or pathway that their identifiers have in BiGG, VMH, KEGG or MetaCyc, so a group may be only a fragment of its pathway.

1. 3-sulfino-alanine transaminase (irreversible), EC 2.6.1.1
   3-Sulfino-L-alanine + 2-Oxoglutarate + H+ <=> 3-Sulfinopyruvate + L-Glutamate  (cytosol)
   Genes: NODE_75_length_3569_cov_2_196735_2

2. ASPA2
   3-Sulfino-L-alanine + 2-Oxoglutarate + H+ => 3-Sulfinopyruvate + L-Glutamate  (cytosol)

3. Phosphoadenylyl-sulfate reductase (thioredoxin), EC 1.8.4.8
   3'-Phosphoadenylyl sulfate + Reduced thioredoxin => 2 H+ + Adenosine 3',5'-bisphosphate + Sulfite + Oxidized thioredoxin  (cytosol)
   Genes: NODE_216_length_2244_cov_1_295801_1

4. Sulfate adenyltransferase, EC 2.7.7.4
   ATP + GTP + H2O + Sulfate => Adenosine 5'-phosphosulfate + GDP + Phosphate + Diphosphate  (cytosol)
   Genes: NODE_216_length_2244_cov_1_295801_2 or NODE_6_length_6675_cov_1_431646_3

5. Serine O-acetyltransferase, EC 2.3.1.30
   Acetyl-CoA + L-Serine <=> O-Acetyl-L-serine + CoA  (cytosol)
   Genes: NODE_133_length_2811_cov_1_296269_3

6. Cysteine synthase  Thiosulfate, EC 2.5.1.47, 2.5.1.49, 4.2.99.8
   O-Acetyl-L-serine + Reduced thioredoxin + Thiosulfate => Acetate + L-Cysteine + H+ + Sulfite + Oxidized thioredoxin  (cytosol)

7. Cysteine transaminase, EC 2.6.1.1, 2.6.1.3
   2-Oxoglutarate + L-Cysteine => L-Glutamate + Mercaptopyruvate  (cytosol)
   Genes: NODE_75_length_3569_cov_2_196735_2

8. Cysteine synthase, EC 2.5.1.47, 2.5.1.65
   O-Acetyl-L-serine + Hydrogen sulfide => Acetate + L-Cysteine + H+  (cytosol)
   Genes: NODE_111_length_2997_cov_2_159589_4